A KEGG organism pathway
Organism: Larimichthys crocea (large yellow croaker) (Eukaryotes > Animals > Fishes > other Teleostei) (part 14 of 14)
Genes are placed on KEGG's reference pathway by orthology. The organism may not use every step.

[Further reactions]
- 19(S)-HETE <=> Arachidonate. Arachidonate + [Reduced NADPH---hemoprotein reductase] + Oxygen <=> 19(S)-HETE + [Oxidized NADPH---hemoprotein reductase] + H2O (R07046, EC 1.14.14.1, 1.14.14.80). Catalysed by cytochrome P450 family 2 subfamily J: 104930795, 104930796; long-chain fatty acid omega-monooxygenase: 104927270, 109137375.
- 9(10)-EpOME <=> Linoleate. Linoleate + Oxygen + NADPH + H+ <=> 9(10)-EpOME + NADP+ + H2O (R07055, EC 1.14.14.1). Catalysed by cytochrome P450 family 2 subfamily J: 104930795, 104930796; cytochrome P450 family 3 subfamily A: 104925565, 104931688, 109139171.
- 12(13)-EpOME <=> Linoleate. Linoleate + Oxygen + NADPH + H+ <=> 12(13)-EpOME + NADP+ + H2O (R07056, EC 1.14.14.1). Catalysed by cytochrome P450 family 2 subfamily J: 104930795, 104930796; cytochrome P450 family 3 subfamily A: 104925565, 104931688, 109139171.
- 1-(1-Alkenyl)-sn-glycero-3-phosphoethanolamine <=> O-1-Alk-1-enyl-2-acyl-sn-glycero-3-phosphoethanolamine. O-1-Alk-1-enyl-2-acyl-sn-glycero-3-phosphoethanolamine + H2O <=> 1-(1-Alkenyl)-sn-glycero-3-phosphoethanolamine + Carboxylate (R07379, EC 3.1.1.4). Catalysed by secretory phospholipase A2: pla2g12b, pla2g10, 104920393, 104927697, 104927708, pla2g3, pla2g12a, 109137393, proca1, 109138682; phospholipase B1, membrane-associated: si:dkey-177p2.18, 104936458, 109136708, 109143071; cytosolic phospholipase A2: pla2g4ab, 104929913, 104929914, 104935254; calcium-independent phospholipase A2: pla2g6; HRAS-like suppressor 3: 104926796, 104934088.
- 1-(1-Alkenyl)-sn-glycero-3-phosphoethanolamine <=> 1-(1-Alkenyl)-sn-glycerol. 1-(1-Alkenyl)-sn-glycero-3-phosphoethanolamine + H2O <=> 1-(1-Alkenyl)-sn-glycerol + Ethanolamine phosphate (R07380, EC 3.1.4.-). Catalysed by ectonucleotide pyrophosphatase/phosphodiesterase family member 6: enpp6 (104934776).
- 1-(1-Alkenyl)-sn-glycero-3-phosphoethanolamine <=> 1-(1-Alkenyl)-sn-glycero-3-phosphate. 1-(1-Alkenyl)-sn-glycero-3-phosphoethanolamine + H2O <=> 1-(1-Alkenyl)-sn-glycero-3-phosphate + Ethanolamine (R07388, EC 3.1.4.39). Catalysed by ectonucleotide pyrophosphatase/phosphodiesterase family member 2: enpp2 (104925485), enpp2l (104933199); lysophospholipase D: gdpd1 (104924163), gdpd3a (104929509).
- 4-Fluoromuconolactone <=> 2-Maleylacetate. 4-Fluoromuconolactone + H2O <=> 2-Maleylacetate + Hydrofluoric acid (R08121, EC 3.1.1.45). Catalysed by carboxymethylenebutenolidase: cmbl.
- 9-cis-Retinol <=> 9-cis-Retinal. 9-cis-Retinol + NAD+ <=> 9-cis-Retinal + NADH + H+ (R08382, EC 1.1.1.315). Catalysed by 11-cis-retinol dehydrogenase / 3alpha-hydroxysteroid dehydrogenase: rdh5.
- 9-cis-Retinal <=> 9-cis-Retinoic acid. 9-cis-Retinal + Oxygen + H2O <=> 9-cis-Retinoic acid + Hydrogen peroxide (R08384, EC 1.2.3.1). Catalysed by aldehyde oxidase: aox6.
- 9-cis-Retinal <=> 9-cis-Retinoic acid. 9-cis-Retinal + NAD+ + H2O <=> 9-cis-Retinoic acid + NADH + H+ (R08385, EC 1.2.1.36). Catalysed by retinal dehydrogenase: aldh1a2, aldh1a3.
- 9-cis-Retinol <=> 9-cis-Retinal. 9-cis-Retinol + NADP+ <=> 9-cis-Retinal + NADPH + H+ (R08383, EC 1.1.1.-). Catalysed by dehydrogenase/reductase SDR family member 4: dhrs4; retinol dehydrogenase 12: 104917828, 104922588, si:dkey-73n8.3, rdh12, crdhl, si:ch211-107o10.3, rdh12l.
- Allopregnanolone <=> 5alpha-Pregnane-3alpha,17alpha-diol-20-one. Allopregnanolone + [Reduced NADPH---hemoprotein reductase] + Oxygen <=> 5alpha-Pregnane-3alpha,17alpha-diol-20-one + [Oxidized NADPH---hemoprotein reductase] + H2O (R13213, EC 1.14.14.19). Catalysed by steroid 17alpha-monooxygenase / 17alpha-hydroxyprogesterone deacetylase: cyp17a1, cyp17a2.
- N-Acetyl-D-galactosamine <=> N-Acetyl-alpha-D-galactosamine 1-phosphate. N-Acetyl-D-galactosamine + ATP <=> N-Acetyl-alpha-D-galactosamine 1-phosphate + ADP (R08967, EC 2.7.1.157). Catalysed by N-acetylgalactosamine kinase: galk2 (104940594).
- Links Long-chain acyl-CoA and CoA. Long-chain acyl-CoA + H2O <=> Long-chain fatty acid + CoA (R09450, EC 3.1.2.2). Catalysed by acyl-coenzyme A thioesterase 1/2/4: acot20, 104931829, 104932989, 104932990, 104933607, 104935988; acyl-coenzyme A thioesterase THEM4: them4 (104923063); acyl-coenzyme A thioesterase 7: acot7; acyl-coenzyme A thioesterase MBLAC2: mblac2 (104922808).
- Prostaglandin F2alpha <=> Prostaglandin H2. Thioredoxin + Prostaglandin H2 <=> Thioredoxin disulfide + Prostaglandin F2alpha (R09506, EC 1.11.1.20). Catalysed by prostamide/prostaglandin F2alpha synthase: prxl2b (104919355).
- FADH2 <=> FAD. FAD + NADPH + H+ <=> FADH2 + NADP+ (R09520, EC 1.5.1.30). Catalysed by biliverdin reductase / flavin reductase: blvrb.
- Phosphatidylinositol-3,4,5-trisphosphate <=> 1-Phosphatidyl-1D-myo-inositol 3,4-bisphosphate. Phosphatidylinositol-3,4,5-trisphosphate + H2O <=> 1-Phosphatidyl-1D-myo-inositol 3,4-bisphosphate + Orthophosphate (R09827, EC 3.1.3.36, 3.1.3.86). Catalysed by inositol polyphosphate 5-phosphatase INPP5B/F: inpp5b, ocrl; phosphatidylinositol-3,4,5-trisphosphate 5-phosphatase 1: inpp5d (104925824); phosphatidylinositol-3,4,5-trisphosphate 5-phosphatase 2: inppl1a (104920140), inppl1b (104923483); inositol polyphosphate 5-phosphatase INPP5E: inpp5e; synaptojanin: synj1.
- Leukotriene C4 <=> Leukotriene D4. Leukotriene C4 + H2O <=> Leukotriene D4 + L-Glutamate (R09875, EC 3.4.19.14). Catalysed by gamma-glutamyltranspeptidase / glutathione hydrolase / leukotriene-C4 hydrolase: ggt1b, ggt5b, ggt5a, ggt1a.
- 2,3-Epoxymenaquinone <=> Menaquinol. 2,3-Epoxymenaquinone + Gla protein + H2O <=> Menaquinol + Gla protein precursor + CO2 + Oxygen (R09991, EC 4.1.1.90). Catalysed by vitamin K-dependent gamma-carboxylase: ggcx.
- 2,3-Epoxymenaquinone <=> Menaquinone. 2,3-Epoxymenaquinone + Dithiothreitol <=> Menaquinone + Oxidized dithiothreitol + H2O (R09992, EC 1.17.4.4). Catalysed by vitamin-K-epoxide reductase (warfarin-sensitive): vkorc1l1, vkorc1.
- Linamarin <=> Acetone cyanohydrin. Linamarin + H2O <=> Acetone cyanohydrin + beta-D-Glucose (R10040, EC 3.2.1.21). Catalysed by beta-glucosidase: gba3.
- N-Acetylaspartylglutamate <=> N-Acetyl-L-aspartate. ATP + N-Acetyl-L-aspartate + L-Glutamate <=> ADP + Orthophosphate + N-Acetylaspartylglutamate (R10678, EC 6.3.2.41). Catalysed by beta-citrylglutamate/N-acetylaspartylglutamate synthase: rimkla.
- Very-long-chain (3R)-3-hydroxyacyl-CoA <=> Very-long-chain 3-oxoacyl-CoA. Very-long-chain (3R)-3-hydroxyacyl-CoA + NADP+ <=> Very-long-chain 3-oxoacyl-CoA + NADPH + H+ (R10826, EC 1.1.1.330). Catalysed by 17beta-estradiol 17-dehydrogenase / very-long-chain 3-oxoacyl-CoA reductase: hsd17b12a, hsd17b12b, hsd20b2.
- Very-long-chain (3R)-3-hydroxyacyl-CoA <=> Very-long-chain trans-2,3-dehydroacyl-CoA. Very-long-chain (3R)-3-hydroxyacyl-CoA <=> Very-long-chain trans-2,3-dehydroacyl-CoA + H2O (R10827, EC 4.2.1.134). Catalysed by very-long-chain (3R)-3-hydroxyacyl-CoA dehydratase: hacd2 (104918229), hacd3 (104922314), hacd4 (104927197), hacd1 (104929560), 104929620.
- 1-Phosphatidyl-1D-myo-inositol 3,5-bisphosphate <=> 1-Phosphatidyl-1D-myo-inositol 5-phosphate. 1-Phosphatidyl-1D-myo-inositol 3,5-bisphosphate + H2O <=> 1-Phosphatidyl-1D-myo-inositol 5-phosphate + Orthophosphate (R10928, EC 3.1.3.95). Catalysed by myotubularin: mtm1; myotubularin-related protein 1/2: mtmr2 (104919737), mtmr1a (104937744); myotubularin-related protein 3/4: mtmr3 (104926364), mtmr4 (104928772); myotubularin-related protein 6/7/8: mtmr7b (104917798), mtmr7a (104920586), mtmr6 (104933246); myotubularin-related protein 14: mtmr14 (104934550).
- 1-Phosphatidyl-1D-myo-inositol 5-phosphate <=> 1-Phosphatidyl-D-myo-inositol 4,5-bisphosphate. ATP + 1-Phosphatidyl-1D-myo-inositol 5-phosphate <=> ADP + 1-Phosphatidyl-D-myo-inositol 4,5-bisphosphate (R05803, EC 2.7.1.149). Catalysed by 1-phosphatidylinositol-5-phosphate 4-kinase: pip4k2b (104920386), pip4k2aa (104922356), pip4k2ca (104928351), 104929050.
- (S)-2-Aminobutanoate <=> 2-Oxobutanoate. (S)-2-Aminobutanoate + 2-Oxoglutarate <=> 2-Oxobutanoate + L-Glutamate (R10991, EC 2.6.1.42). Catalysed by branched-chain amino acid aminotransferase: bcat1, bcat2.
- (S)-2-Aminobutanoate <=> 2-Oxobutanoate. L-Alanine + 2-Oxobutanoate <=> Pyruvate + (S)-2-Aminobutanoate (R10992, EC 2.6.1.44). Catalysed by alanine-glyoxylate transaminase / (R)-3-amino-2-methylpropionate-pyruvate transaminase: 104928235, 104928508.
- (S)-2-Aminobutanoate <=> gamma-L-Glutamyl-L-2-aminobutyrate. ATP + L-Glutamate + (S)-2-Aminobutanoate <=> ADP + Orthophosphate + gamma-L-Glutamyl-L-2-aminobutyrate (R10993, EC 6.3.2.2). Catalysed by glutamate---cysteine ligase catalytic subunit: gclc; glutamate---cysteine ligase regulatory subunit: gclm.
- gamma-L-Glutamyl-L-2-aminobutyrate <=> Ophthalmate. ATP + gamma-L-Glutamyl-L-2-aminobutyrate + Glycine <=> ADP + Orthophosphate + Ophthalmate (R10994, EC 6.3.2.3). Catalysed by glutathione synthase: 104930758.
- 1-Phosphatidyl-1D-myo-inositol 3,5-bisphosphate <=> 1-Phosphatidyl-1D-myo-inositol 3-phosphate. 1-Phosphatidyl-1D-myo-inositol 3,5-bisphosphate + H2O <=> 1-Phosphatidyl-1D-myo-inositol 3-phosphate + Orthophosphate (R12124, EC 3.1.3.-). Catalysed by phosphatidylinositol 3,5-bisphosphate 5-phosphatase: fig4a (104922019).
- Polyprenol <=> Dolichol. Dolichol + NADP+ <=> Polyprenol + NADPH + H+ (R12299, EC 1.3.1.94). Catalysed by 3-oxo-5-alpha-steroid 4-dehydrogenase 3 / polyprenol reductase: srd5a3.
- Dolichol <=> Dolichyl phosphate. CTP + Dolichol <=> CDP + Dolichyl phosphate (R01018, EC 2.7.1.108). Catalysed by dolichol kinase: dolk (104926521).
- Dolichal <=> ditrans,polycis-Polyprenal. Dolichal + NADP+ <=> ditrans,polycis-Polyprenal + NADPH + H+ (R13444, EC 1.3.1.94). Catalysed by 3-oxo-5-alpha-steroid 4-dehydrogenase 3 / polyprenol reductase: srd5a3.
- C22972 <=> C22966 + Hexadecanoic acid. C22972 + H2O <=> C22966 + Hexadecanoic acid (R12687, EC 3.-.-.-). Catalysed by GPI inositol-deacylase: pgap1.
- C22966 <=> C22967. C22966 + H2O <=> C22967 + Unsaturated fatty acid (R13395, EC 3.1.1.-). Catalysed by post-GPI attachment to proteins factor 3: pgap3.
- Daidzin <=> Daidzein. Daidzin + H2O <=> Daidzein + beta-D-Glucose (R13051, EC 3.2.1.21). Catalysed by beta-glucosidase: gba3.
- Sialyl-3-paragloboside <=> IV4GalNAcb-SPG ganglioside. Sialyl-3-paragloboside + UDP-N-acetyl-D-galactosamine <=> IV4GalNAcb-SPG ganglioside + UDP (R13169, EC 2.4.1.165). Catalysed by beta-1,4-N-acetylgalactosaminyltransferase 2: 104932218.
- 5alpha-Pregnane-3,20-dione <=> 5alpha-Pregnan-17alpha-ol-3,20-dione. 5alpha-Pregnane-3,20-dione + [Reduced NADPH---hemoprotein reductase] + Oxygen <=> 5alpha-Pregnan-17alpha-ol-3,20-dione + [Oxidized NADPH---hemoprotein reductase] + H2O (R13212, EC 1.14.14.19). Catalysed by steroid 17alpha-monooxygenase / 17alpha-hydroxyprogesterone deacetylase: cyp17a1, cyp17a2.
- (GlcN)1 (Man)3 (EtN)2 (P)2 (protein)1 (Ino-P)1 <=> (GalNAc)1 (GlcN)1 (Man)3 (EtN)2 (P)2 (protein)1 (Ino-P)1. UDP-N-acetyl-D-galactosamine + G13046 <=> UDP + G13350 (R13390). Catalysed by post-GPI attachment to proteins factor 4: pgap4 (104937526).
- (GalNAc)1 (GlcN)1 (Man)3 (EtN)2 (P)2 (protein)1 (Ino-P)1 <=> (Gal)1 (GalNAc)1 (GlcN)1 (Man)3 (EtN)2 (P)2 (protein)1 (Ino-P)1. UDP-D-galactose + G13350 <=> UDP + G13351 (R13391, EC 2.4.1.62). Catalysed by ganglioside galactosyltransferase: b3galt4.
- 21-Deoxycortisol <=> 11beta-Hydroxyandrost-4-ene-3,17-dione. 21-Deoxycortisol + [Reduced NADPH---hemoprotein reductase] + Oxygen <=> 11beta-Hydroxyandrost-4-ene-3,17-dione + Acetate + [Oxidized NADPH---hemoprotein reductase] + H2O (R13460, EC 1.14.14.32). Catalysed by steroid 17alpha-monooxygenase / 17alpha-hydroxyprogesterone deacetylase: cyp17a1, cyp17a2.
- Acyl-[acyl-carrier protein] + Malonyl-[acyl-carrier protein] <=> 3-Oxoacyl-[acyl-carrier protein] + CO2 + Acyl-carrier protein (R02768, EC 2.3.1.179). Catalysed by 3-oxoacyl-[acyl-carrier-protein] synthase II: oxsm.

[Other genes on the map]
- 104923720: cytochrome b-c1 complex subunit Rieske, mitochondrial [K00411; EC 7.1.1.8]
- uqcrfs1 (104939823): cytochrome b-c1 complex subunit Rieske, mitochondrial [K00411; EC 7.1.1.8]
- CYTB (7095393): cytochrome b [K00412]
- cyc1 (104938198): ubiquinol-cytochrome c reductase cytochrome c1 subunit [K00413]
- uqcrc1 (104933013): ubiquinol-cytochrome c reductase core subunit 1 [K00414]
- uqcrb (104924555): ubiquinol-cytochrome c reductase subunit 7 [K00417]
- uqcrq (104938373): ubiquinol-cytochrome c reductase subunit 8 [K00418]
- uqcr10 (104924589): ubiquinol-cytochrome c reductase subunit 9 [K00419]
- 104920773: cytochrome b-c1 complex subunit 10-like [K00420]
- scd (104928370): acyl-CoA desaturase [K00507; EC 1.14.19.1]
- scdb (104930481): acyl-CoA desaturase [K00507; EC 1.14.19.1]
- b3gat1b (104933912): galactosylgalactosylxylosylprotein 3-beta-glucuronosyltransferase 1 [K00735; EC 2.4.1.135]
- 104940504: galactosylgalactosylxylosylprotein 3-beta-glucuronosyltransferase 1 isoform X3 [K00735; EC 2.4.1.135]
- st6gal2a (104932096): beta-galactoside alpha-2,6-sialyltransferase 2 [K00779; EC 2.4.3.1]
- 104934011: beta-galactoside alpha-2,6-sialyltransferase 2 [K00779; EC 2.4.3.1]
- atp4a (104940311): potassium-transporting ATPase alpha chain 1 [K01542; EC 7.2.2.19]
- atp4b (104919947): potassium-transporting ATPase subunit beta [K01543; EC 7.2.2.19]
- glceb (104920418): D-glucuronyl C5-epimerase [K01793; EC 5.1.3.17]
- ATP8 (7095385): ATP synthase F0 subunit 8 [K02125]
- ATP6 (7095386): ATP synthase F0 subunit 6 [K02126]
- atp5mf (104932073): F-type H+-transporting ATPase subunit f [K02130]
- atp5pf (104937710): F-type H+-transporting ATPase subunit 6 [K02131]
- 104926397: ATP synthase subunit beta, mitochondrial [K02133; EC 7.1.2.2]
- 104931038: ATP synthase subunit beta, mitochondrial [K02133; EC 7.1.2.2]
- atp5f1d (104918754): F-type H+-transporting ATPase subunit delta [K02134]
- atp5f1e (104929854): F-type H+-transporting ATPase subunit epsilon [K02135]
- atp5f1c (104917927): F-type H+-transporting ATPase subunit gamma [K02136]
- atp5po (104938473): F-type H+-transporting ATPase subunit O [K02137]
- atp5pd (104922216): F-type H+-transporting ATPase subunit d [K02138]
- atp6v1h (104917738): V-type proton ATPase subunit H isoform X1 [K02144]
- atp6v1ab (109141826): V-type proton ATPase catalytic subunit A [K02145; EC 7.1.2.2]
- atp6v1b2a (104929394): V-type proton ATPase subunit B, brain isoform [K02147]
- atp6v1b2b (104935770): LOW QUALITY PROTEIN: V-type proton ATPase subunit B, brain isoform [K02147]
- atp6v1c2 (104926070): V-type proton ATPase subunit C 1-B [K02148]
- atp6v1c1 (104931583): V-type proton ATPase subunit C 1 [K02148]
- atp6v1c1b (104937165): V-type proton ATPase subunit C 1-A [K02148]
- atp6v1d (104924929): V-type proton ATPase subunit D [K02149]
- atp6v1e1a (104940272): V-type proton ATPase subunit E 1 isoform X1 [K02150]
- atp6v1e1b (109141503): V-type proton ATPase subunit E 1 [K02150]
- atp6v1f (104938441): V-type proton ATPase subunit F [K02151]
- atp6v1g1 (104937366): V-type proton ATPase subunit G 1-like [K02152]
- atp6v0e1 (104924228): V-type H+-transporting ATPase subunit e [K02153]
- atp6v0e2 (104930029): V-type H+-transporting ATPase subunit e [K02153]
- atp6v0a2b (104920327): V-type proton ATPase 116 kDa subunit a [K02154]
- atp6v0a2a (104923825): V-type proton ATPase 116 kDa subunit a isoform X1 [K02154]
- atp6v0a1a (104925936): V-type proton ATPase 116 kDa subunit a isoform X1 [K02154]
- atp6v0a1b (104929532): V-type proton ATPase 116 kDa subunit a isoform X1 [K02154]
- 104933261: V-type proton ATPase 116 kDa subunit a [K02154]
- 104929507: V-type proton ATPase 16 kDa proteolipid subunit [K02155]
- COX1 (7095383): cytochrome c oxidase subunit I [K02256; EC 7.1.1.9]
- cox11 (104938902): cytochrome c oxidase assembly protein COX11, mitochondrial isoform X1 [K02258]
- cox17 (104921485): cytochrome c oxidase copper chaperone [K02260]
- COX2 (7095384): cytochrome c oxidase subunit II [K02261]
- COX3 (7095387): cytochrome c oxidase subunit III [K02262]
- cox5aa (104940605): cytochrome c oxidase subunit 5A, mitochondrial [K02264]
- cox6b1 (104923235): cytochrome c oxidase subunit 6B1 [K02267]
- cox6c (104938908): cytochrome c oxidase subunit 6c [K02268]
- cox7b (104918951): cytochrome c oxidase subunit 7b [K02271]
- cox8b (109141004): cytochrome c oxidase subunit 8B, mitochondrial [K02273]
- fuom (104924258): fucose mutarotase isoform X1 [K02431; EC 5.1.3.29]
- 104934428: glucosamine-6-phosphate isomerase 2 isoform X1 [K02564; EC 3.5.99.6]
- gnpda1 (104938351): glucosamine-6-phosphate isomerase 1 [K02564; EC 3.5.99.6]
- ndst1a (104927060): bifunctional heparan sulfate N-deacetylase/N-sulfotransferase 1 [K02576; EC 3.5.1.-, 2.8.2.8]
- ndst2a (104924870): bifunctional heparan sulfate N-deacetylase/N-sulfotransferase 2 [K02577; EC 3.5.1.-, 2.8.2.8]
- ndst3 (104930833): bifunctional heparan sulfate N-deacetylase/N-sulfotransferase 4 isoform X1 [K02579; EC 3.5.1.-, 2.8.2.8]
- slc33a1 (104924105): MFS transporter, PAT family, solute carrier family 33 (acetyl-CoA transportor), member 1 [K03372; EC 2.3.1.-]
- atp6v0b (104917722): V-type H+-transporting ATPase 21kDa proteolipid subunit [K03661]
- 104923868: V-type H+-transporting ATPase S1 subunit [K03662]
- atp6ap1a (104933586): V-type H+-transporting ATPase S1 subunit [K03662]
- ndufs4 (104922977): NADH dehydrogenase (ubiquinone) Fe-S protein 4 [K03937]
- ndufs5 (104931586): NADH dehydrogenase (ubiquinone) Fe-S protein 5 [K03938]
- ndufs6 (104922771): NADH dehydrogenase (ubiquinone) Fe-S protein 6 [K03939]
- ndufv3 (104934951): NADH dehydrogenase (ubiquinone) flavoprotein 3 [K03944]
- ndufa2 (104919446): NADH dehydrogenase (ubiquinone) 1 alpha subcomplex subunit 2 [K03946]
- ndufa3 (109139053): NADH dehydrogenase (ubiquinone) 1 alpha subcomplex subunit 3 [K03947]
- coxfa4l2 (104919979): cytochrome c oxidase subunit NDUFA4 [K03948]
- ndufa5 (104926803): NADH dehydrogenase (ubiquinone) 1 alpha subcomplex subunit 5 [K03949]
- ndufa6 (104938958): NADH dehydrogenase (ubiquinone) 1 alpha subcomplex subunit 6 [K03950]
- ndufa7 (104920402): NADH dehydrogenase (ubiquinone) 1 alpha subcomplex subunit 7 [K03951]
- ndufa8 (104923545): NADH dehydrogenase (ubiquinone) 1 alpha subcomplex subunit 8 [K03952]
- ndufa9a (104920689): NADH dehydrogenase (ubiquinone) 1 alpha subcomplex subunit 9 [K03953]
- ndufa10 (104924858): NADH dehydrogenase (ubiquinone) 1 alpha subcomplex subunit 10 [K03954]
- ndufab1b (104917637): NADH dehydrogenase (ubiquinone) 1 alpha/beta subcomplex 1, acyl-carrier protein [K03955]
- ndufa11 (104939278): NADH dehydrogenase (ubiquinone) 1 alpha subcomplex subunit 11 [K03956]
- ndufb1 (109139480): NADH dehydrogenase (ubiquinone) 1 beta subcomplex subunit 1 [K03957]
- ndufb2 (104925312): NADH dehydrogenase (ubiquinone) 1 beta subcomplex subunit 2 [K03958]
- ndufb3 (104939221): NADH dehydrogenase (ubiquinone) 1 beta subcomplex subunit 3 [K03959]
- ndufb4 (104939934): NADH dehydrogenase (ubiquinone) 1 beta subcomplex subunit 4 [K03960]
- ndufb5 (104931922): NADH dehydrogenase (ubiquinone) 1 beta subcomplex subunit 5 [K03961]
- ndufb6 (104926972): NADH dehydrogenase (ubiquinone) 1 beta subcomplex subunit 6 [K03962]
- ndufb7 (109138004): NADH dehydrogenase (ubiquinone) 1 beta subcomplex subunit 7 [K03963]
- ndufb8 (104928124): NADH dehydrogenase (ubiquinone) 1 beta subcomplex subunit 8 [K03964]
- ndufb9 (104939653): NADH dehydrogenase (ubiquinone) 1 beta subcomplex subunit 9 [K03965]
- ndufb10 (104918829): NADH dehydrogenase (ubiquinone) 1 beta subcomplex subunit 10 [K03966]
- ndufc1 (104935693): NADH dehydrogenase (ubiquinone) 1 subunit C1 [K03967]
- ndufc2 (104928951): NADH dehydrogenase (ubiquinone) 1 subunit C2 [K03968]
- gpaa1 (104931532): GPI-anchor transamidase subunit GAA1 [K05289]
- pigk (104927473): GPI-anchor transamidase subunit K [K05290]
- pigs (104932891): GPI-anchor transamidase subunit S [K05291]
- pigt (104919426): GPI-anchor transamidase subunit T [K05292]
- pigu (104931986): GPI-anchor transamidase subunit U [K05293]
- 104924425: cytochrome c [K08738]
- cycsb (104934161): cytochrome c [K08738]
- 104940584: cytochrome c-a [K08738]
- b4galnt3b (104918138): beta-1,4-N-acetylgalactosaminyltransferase 3 isoform X1 [K09656; EC 2.4.1.244]
- b4galnt4a (104920486): N-acetyl-beta-glucosaminyl-glycoprotein 4-beta-N-acetylgalactosaminyltransferase 1 isoform X1 [K09657; EC 2.4.1.244]
- 104938294: carbohydrate 4-sulfotransferase 8 [K09672; EC 2.8.2.-]
- chst10 (104937557): carbohydrate 3-sulfotransferase 10 [K09674; EC 2.8.2.-]
- b3gat2 (104917661): galactosylgalactosylxylosylprotein 3-beta-glucuronosyltransferase 2 [K10157; EC 2.4.1.135]
- ndufb11 (104936652): NADH dehydrogenase (ubiquinone) 1 beta subcomplex subunit 11 [K11351]
- ndufa12 (104933835): NADH dehydrogenase (ubiquinone) 1 alpha subcomplex subunit 12 [K11352]
- ndufa13 (104924842): NADH dehydrogenase (ubiquinone) 1 alpha subcomplex subunit 13 [K11353]
- pdhx (104920483): dihydrolipoamide dehydrogenase-binding protein of pyruvate dehydrogenase complex [K13997]
- pfkfb1 (104923870): 6-phosphofructo-2-kinase/fructose-2, 6-bisphosphatase 1 isoform X1 [K19028; EC 2.7.1.105, 3.1.3.46]
- pfkfb2b (104922744): 6-phosphofructo-2-kinase/fructose-2, 6-bisphosphatase 2 isoform X1 [K19029; EC 2.7.1.105, 3.1.3.46]
- 104930683: 6-phosphofructo-2-kinase/fructose-2, 6-bisphosphatase 2 isoform X1 [K19029; EC 2.7.1.105, 3.1.3.46]
- pfkfb4b (104933104): 6-phosphofructo-2-kinase/fructose-2, 6-bisphosphatase 4 isoform X1 [K19030; EC 2.7.1.105, 3.1.3.46]
- pfkfb4a (104938990): 6-phosphofructo-2-kinase/fructose-2, 6-bisphosphatase 4 isoform X2 [K19030; EC 2.7.1.105, 3.1.3.46]

The pathway described above: Metabolic pathways - Larimichthys crocea (large yellow croaker)
KEGG pathway lco01100

[Modules complete in this genome]
- Steroid hormone biosynthesis, cholesterol => pregnenolone => progesterone (M00107)
- C21-Steroid hormone biosynthesis, progesterone => cortisol/cortisone (M00109)
- C19/C18-Steroid hormone biosynthesis, pregnenolone => androstenedione => estrone (M00110)
- Serine biosynthesis, glycerate-3P => serine (M00020)
- GABA (gamma-Aminobutyrate) shunt (M00027)
- Thyroid hormone biosynthesis, tyrosine => triiodothyronine/thyroxine (M00043)
- C10-C20 isoprenoid biosynthesis, non-plant eukaryotes (M00367)
- Urea cycle (M00029)
- Methionine degradation (M00035)
- Ubiquinone biosynthesis, eukaryotes, 4-hydroxybenzoate + polyprenyl-PP => ubiquinone (M00128)
- Pyrimidine degradation, uracil => beta-alanine, thymine => 3-aminoisobutanoate (M00046)
- De novo purine biosynthesis, PRPP + glutamine => IMP (M00048)
- Adenine ribonucleotide biosynthesis, IMP => ADP,ATP (M00049)
- Guanine ribonucleotide biosynthesis, IMP => GDP,GTP (M00050)
- Pyrimidine ribonucleotide biosynthesis, UMP => UDP/UTP,CDP/CTP (M00052)
- Inositol phosphate metabolism, PI=> PIP2 => Ins(1,4,5)P3 => Ins(1,3,4,5)P4 (M00130)
- Inositol phosphate metabolism, Ins(1,3,4)P3 => phytate (M00132)
- Polyamine biosynthesis, arginine => ornithine => putrescine (M00134)
- Lysine degradation, lysine => saccharopine => acetoacetyl-CoA (M00032)
- Deoxyribonucleotide biosynthesis, ADP/GDP/CDP/UDP => dATP/dGTP/dCTP/dUTP (M00053)
- Methionine salvage pathway (M00034)
- Leucine degradation, leucine => acetoacetate + acetyl-CoA (M00036)
- beta-Oxidation, acyl-CoA synthesis (M00086)
- GABA biosynthesis, eukaryotes, putrescine => GABA (M00135)
- Lactosylceramide biosynthesis (M00066)
- C1-unit interconversion, eukaryotes (M00141)
- NADH:ubiquinone oxidoreductase, mitochondria (M00142)
- N-glycan precursor biosynthesis (M00055)
- Glycosaminoglycan biosynthesis, linkage tetrasaccharide (M00057)
- Glycosaminoglycan biosynthesis, chondroitin sulfate backbone (M00058)
- Glycosaminoglycan biosynthesis, heparan sulfate backbone (M00059)
- Cysteine biosynthesis, homocysteine + serine => cysteine (M00338)
- Melatonin biosynthesis, animals, tryptophan => serotonin => melatonin (M00037)
- Tryptophan metabolism, tryptophan => kynurenine => 2-aminomuconate (M00038)
- Catecholamine biosynthesis, tyrosine => dopamine => noradrenaline => adrenaline (M00042)
- Tyrosine degradation, tyrosine => homogentisate (M00044)
- Creatine pathway (M00047)
- NADH dehydrogenase (ubiquinone) Fe-S protein/flavoprotein complex, mitochondria (M00143)
- NADH dehydrogenase (ubiquinone) 1 beta subcomplex (M00147)
- Succinate dehydrogenase (ubiquinone) (M00148)
- Citrate cycle, first carbon oxidation, oxaloacetate => 2-oxoglutarate (M00010)
- Citrate cycle, second carbon oxidation, 2-oxoglutarate => oxaloacetate (M00011)
- Glycolysis, core module involving three-carbon compounds (M00002)
- Gluconeogenesis, oxaloacetate => fructose-6P (M00003)
- Pentose phosphate pathway (Pentose phosphate cycle) (M00004)
- PRPP biosynthesis, ribose-5P => PRPP (M00005)
- Pentose phosphate pathway, oxidative phase, glucose-6P => ribulose-5P (M00006)
- Glycolysis (Embden-Meyerhof pathway), glucose => pyruvate (M00001)
- Glutathione biosynthesis, glutamate => glutathione (M00118)
- Fatty acid elongation in endoplasmic reticulum (M00415)
- Pentose phosphate pathway, non-oxidative phase, fructose-6P => ribose-5P (M00007)
- Citrate cycle (TCA cycle, Krebs cycle) (M00009)
- Cholecalciferol biosynthesis (M00103)
- Glucuronate pathway (uronate pathway) (M00014)
- Proline biosynthesis, glutamate => proline (M00015)
- Coenzyme A biosynthesis, pantothenate => CoA (M00120)
- C5 isoprenoid biosynthesis, mevalonate pathway (M00095)
- Acylglycerol degradation (M00098)
- Sphingosine biosynthesis (M00099)
- Sphingosine degradation (M00100)
- Cholesterol biosynthesis, FPP => cholesterol (M00101)
- Propanoyl-CoA metabolism, propanoyl-CoA => succinyl-CoA (M00741)
- Cytochrome bc1 complex respiratory unit (M00151)
- UDP-Glc biosynthesis, Glc => UDP-Glc (M00549)
- Betaine biosynthesis, choline => betaine (M00555)
- Glycine cleavage system (M00621)
- Galactose degradation, Leloir pathway, galactose => alpha-D-glucose-1P (M00632)
- UDP-Gal biosynthesis, Gal => UDP-Gal (M00554)
- Sulfoglycolipids biosynthesis, ceramide/1-alkyl-2-acylglycerol => sulfatide/seminolipid (M00067)
- Glycosphingolipid biosynthesis, ganglio series, LacCer => GT3 (M00069)
- Glycosphingolipid biosynthesis, lacto-series, LacCer => Lc4Cer (M00070)
- Glycosphingolipid biosynthesis, neolacto-series, LacCer => nLc4Cer (M00071)
- N-glycosylation by oligosaccharyltransferase (M00072)
- N-glycan precursor trimming (M00073)
- N-glycan biosynthesis, complex type (M00075)
- Dermatan sulfate degradation (M00076)
- Chondroitin sulfate degradation (M00077)
- V-type ATPase, eukaryotes (M00160)
- Heparan sulfate degradation (M00078)
- Keratan sulfate degradation (M00079)
- Fatty acid biosynthesis, initiation (M00082)
- Fatty acid biosynthesis, elongation (M00083)
- Pyruvate oxidation, pyruvate => acetyl-CoA (M00307)
- Fatty acid elongation in mitochondria (M00085)
- beta-Oxidation (M00087)
- Triacylglycerol biosynthesis (M00089)
- Phosphatidylcholine (PC) biosynthesis, choline => PC (M00090)
- Phosphatidylcholine (PC) biosynthesis, PE => PC (M00091)
- Phosphatidylethanolamine (PE) biosynthesis, ethanolamine => PE (M00092)
- Ceramide biosynthesis (M00094)
- beta-Oxidation, peroxisome, VLCFA (M00861)
- Fatty acid biosynthesis in mitochondria, animals (M00873)
- Heme biosynthesis, animals and fungi, glycine => heme (M00868)
- Tetrahydrobiopterin biosynthesis, GTP => BH4 (M00842)
- Arginine biosynthesis, ornithine => arginine (M00844)
- Glycogen degradation, glycogen => glucose-6P (M00855)
- Glycogen biosynthesis, glucose-1P => glycogen/starch (M00854)
- Lipoic acid biosynthesis, eukaryotes, octanoyl-ACP => dihydrolipoyl-H (M00882)
- Lipoic acid biosynthesis, animals and bacteria, octanoyl-ACP => dihydrolipoyl-H => dihydrolipoyl-E2 (M00883)
- Pyrimidine deoxyribonucleotide biosynthesis, UDP => dTTP (M00938)
- Proline degradation, proline => glutamate (M00970)
- Proline metabolism (M00972)
- Guanine ribonucleotide degradation, GMP => Urate (M00959)
- CMP-Neu5Ac/Neu5Gc biosynthesis, animals, UDP-GlcNAc => CMP-Neu5Ac => CMP-Neu5Gc (M00955)
- Betaine metabolism, animals, betaine => glycine (M00974)
- Adenine ribonucleotide degradation, AMP => Urate (M00958)
- NAD biosynthesis, tryptophan => quinolinate => NAD (M00912)
- GDP-L-Fuc biosynthesis, GDP-Man => GDP-L-Fuc (M01016)
- GPI-anchor remodeling (M00983)
- UDP-GlcNAc biosynthesis, GlcNAc => UDP-GlcNAc (M01003)
- GDP-Man biosynthesis, Man => GDP-Man (M01015)
- GDP-L-Fuc biosynthesis, L-Fuc => GDP-L-Fuc (M01001)
- GDP-Man biosynthesis, Fru-6P => GDP-Man (M01000)
- C19-Steroid hormone biosynthesis, pregnenolone => testosterone => dihydrotestosterone (M00976)

[Related pathways]
- Glycolysis / Gluconeogenesis; Citrate cycle (TCA cycle); Pentose phosphate pathway; Pentose and glucuronate interconversions; Fructose and mannose metabolism; Galactose metabolism; Ascorbate and aldarate metabolism; Fatty acid biosynthesis; Fatty acid elongation; Fatty acid degradation; Steroid biosynthesis; Primary bile acid biosynthesis; Ubiquinone and other terpenoid-quinone biosynthesis; Steroid hormone biosynthesis; Oxidative phosphorylation; Arginine biosynthesis; Purine metabolism; Caffeine metabolism; Pyrimidine metabolism; Alanine, aspartate and glutamate metabolism; Glycine, serine and threonine metabolism; Cysteine and methionine metabolism; Valine, leucine and isoleucine degradation; Valine, leucine and isoleucine biosynthesis; Lysine degradation; Arginine and proline metabolism; Histidine metabolism; Tyrosine metabolism; Phenylalanine metabolism; Tryptophan metabolism; Phenylalanine, tyrosine and tryptophan biosynthesis; beta-Alanine metabolism; Taurine and hypotaurine metabolism; Phosphonate and phosphinate metabolism; Selenocompound metabolism; D-Amino acid metabolism; Glutathione metabolism; Starch and sucrose metabolism; N-Glycan biosynthesis; Other glycan degradation; Mucin type O-glycan biosynthesis; Various types of N-glycan biosynthesis; Other types of O-glycan biosynthesis; Mannose type O-glycan biosynthesis; Amino sugar and nucleotide sugar metabolism; Neomycin, kanamycin and gentamicin biosynthesis; Glycosaminoglycan degradation; Glycosaminoglycan biosynthesis - chondroitin sulfate / dermatan sulfate; Glycosaminoglycan biosynthesis - keratan sulfate; Glycosaminoglycan biosynthesis - heparan sulfate / heparin; Glycerolipid metabolism; Inositol phosphate metabolism; Glycosylphosphatidylinositol (GPI)-anchor biosynthesis; Glycerophospholipid metabolism; Ether lipid metabolism; Arachidonic acid metabolism; Linoleic acid metabolism; alpha-Linolenic acid metabolism; Sphingolipid metabolism; Glycosphingolipid biosynthesis - lacto and neolacto series; Glycosphingolipid biosynthesis - globo and isoglobo series; Glycosphingolipid biosynthesis - ganglio series; Pyruvate metabolism; Glyoxylate and dicarboxylate metabolism; Propanoate metabolism; Butanoate metabolism; One carbon pool by folate; Thiamine metabolism; Riboflavin metabolism; Vitamin B6 metabolism; Nicotinate and nicotinamide metabolism; Pantothenate and CoA biosynthesis; Biotin metabolism; Lipoic acid metabolism; Folate biosynthesis; Retinol metabolism; Porphyrin metabolism; Terpenoid backbone biosynthesis; Nitrogen metabolism; Sulfur metabolism; Metabolism of xenobiotics by cytochrome P450; Drug metabolism - cytochrome P450; Drug metabolism - other enzymes; Biosynthesis of unsaturated fatty acids
